Path2Models BMID000000140612: Taurine and hypotaurine metabolism
Organism: Rhodobacter sphaeroides (strain ATCC 17023 / 2.4.1 / NCIB 8253 / DSM 158)
7 reactions and 20 genes.
The model assigns no subsystems; reactions are grouped by the KEGG pathway of their KEGG reaction, so a group may be only a fragment of its pathway. Arrows are two-way because the pipeline did not curate directions.

1. L-glutamate:NAD+ oxidoreductase (deaminating) (MNXR32818_i), EC 1.4.1.2, 1.4.1.3, 1.4.1.4
   H2O + NAD(+) + L-glutamate ⇌ H(+) + NADH(2-) + NH4(+) + 2-oxoglutarate  (intracellular)
   Genes: RSP_0398 or RSP_0189 or RSP_0763 or RSP_1146 or RSP_1149 or RSP_3439

2. Taurine, 2-oxoglutarate:O2 oxidoreductase (sulfite-forming) (MNXR4987_i), EC 1.14.11.17
   CO(2) + ammonioacetaldehyde + succinate(2-) + HSO(3)(-) ⇌ 2-oxoglutarate + taurine + dioxygen  (intracellular)
   Genes: RSP_4012 or MetaCyc_GJAS_3987_MONOMER

3. taurine:pyruvate aminotransferase (MNXR8246_i), EC 2.6.1.77
   pyruvate + taurine ⇌ L-alanine zwitterion + sulfoacetaldehyde  (intracellular)
   Genes: RSP_0943

4. L-Alanine:NAD+ oxidoreductase (deaminating) (MNXR621_i), EC 1.4.1.1
   H2O + L-alanine zwitterion + NAD(+) ⇌ H(+) + NADH(2-) + NH4(+) + pyruvate  (intracellular)
   Genes: RSP_0723 or RSP_0245 or MetaCyc_GJAS_2390_MONOMER

5. (5-L-glutamyl)-peptide:taurine 5-glutamyltransferase (MNXR59275_i), EC 2.3.2.2
   taurine + (5-L-Glutamyl)-peptide ⇌ a peptide + 5-Glutamyl-taurine  (intracellular)
   Genes: RSP_1499 or RSP_3272

6. acetyl-CoA:phosphate acetyltransferase (MNXR4502_i), EC 2.3.1.8
   CoA + acetyl phosphate(2-) ⇌ acetyl-CoA(4-) + phosphate  (intracellular)
   Genes: RSP_1255 or RSP_4009 or MetaCyc_GJAS_2935_MONOMER or MetaCyc_GJAS_3990_MONOMER

7. ATP:acetate phosphotransferase (MNXR390_i), EC 2.7.2.1, 2.7.2.15
   acetyl phosphate(2-) + ADP ⇌ acetate + ATP  (intracellular)
   Genes: RSP_1254 or MetaCyc_GJAS_2934_MONOMER